Phospholipid Biosynthesis CL(14:0/18:1(9Z)/19:0cycw7/14:0) (SMP0630353, PW670107)

Organism: Bacteroides sp. D22
Category: Metabolite Pathway / Metabolic
Propagated by homology from SMP0001065

Description
Phospholipids are membrane components in E. coli. The major phospholipids of E. coli are phosphatidylethanolamine, phosphatidylglycerol, and cardiolipin. All phospholipids contain sn-glycerol-3-phosphate esterified with fatty acids at the sn-1 and sn-2 positions. The reaction starts from a glycerone phosphate (dihydroxyacetone phosphate) produced in glycolysis. The glycerone phosphate is transformed into an sn-glycerol 3-phosphate (glycerol 3 phosphate) by NADPH-driven glycerol-3-phosphate dehydrogenase. sn-Glycerol 3-phosphate is transformed to a 1-acyl-sn-glycerol 3-phosphate (lysophosphatidic acid). This can be achieved by an sn-glycerol-3-phosphate acyltransferase that interacts either with a long-chain acyl-CoA or with an acyl-[acp]. The 1-acyl-sn-glycerol 3-phosphate is transformed into a 1,2-diacyl-sn-glycerol 3-phosphate (phosphatidic acid) through a 1-acylglycerol-3-phosphate O-acyltransferase. This compound is then converted into a CPD-diacylglycerol through a CTP phosphatidate cytididyltransferase. CPD-diacylglycerol can be transformed either into an L-1-phosphatidylserine or an L-1-phosphatidylglycerol-phosphate through a phosphatidylserine synthase or a phosphatidylglycerophosphate synthase, respectively. The L-1-phosphatidylserine transforms into L-1-phosphatidylethanolamine through a phosphatidylserine decarboxylase. On the other hand, L-1-phosphatidylglycerol-phosphate gets transformed into an L-1-phosphatidyl-glycerol through a phosphatidylglycerophosphatase. These 2 products combine to produce a cardiolipin and an ethanolamine. The L-1 phosphatidyl-glycerol can also interact with cardiolipin synthase resulting in a glycerol and a cardiolipin.

Reactions among these elements
1. PG(19:0cycw7/14:0) + PG(14:0/18:1(9Z)) => Glycerol + CL(14:0/18:1(9Z)/19:0cycw7/14:0); enzyme: cardiolipin synthase
2. LysoPA(14:0/0:0) + Oleoyl-CoA => Coenzyme A + PA(14:0/18:1(9Z)); enzyme: 1-Acyl-sn-glycerol-3-phosphate acyltransferase
3. PA(14:0/18:1(9Z)) + Hydrogen Ion + Cytidine triphosphate => Pyrophosphate + CDP-DG(14:0/18:1(9Z)); enzyme: Phosphatidate cytidylyltransferase

Proteins
Glycerol-3-phosphate dehydrogenase; 1-acyl-sn-glycerol-3-phosphate acyltransferase; Phosphatidate cytidylyltransferase; Cardiolipin synthase; CDP-diacylglycerol--serine O-phosphatidyltransferase; Phosphatidylglycerophosphatase A; Pyruvate dehydrogenase

Genes in the diagram
HMPREF0106_00233, HMPREF0106_02216, HMPREF0106_04196, HMPREF0106_00746, HMPREF0106_00124, HMPREF0106_01978, HMPREF0106_04125, HMPREF0106_01148, HMPREF0106_03934, HMPREF0106_00717

Metabolites
acyl-[acp] ; a holo-[acyl-carrier protein]; Carbon dioxide; CDP-DG(14:0/18:1(9Z)); CDP-DG(19:0cycw7/14:0); CL(14:0/18:1(9Z)/19:0cycw7/14:0); Coenzyme A; Cytidine monophosphate; Cytidine triphosphate; Dihydroxyacetone phosphate; Ethanolamine; Glycerol; Glycerol 3-phosphate; Hydrogen Ion; L-Serine; LysoPA(14:0/0:0); NADP; NADPH; Oleoyl-CoA; PA(14:0/18:1(9Z)); PE(14:0/18:1(9Z)); PG(14:0/18:1(9Z)); PG(19:0cycw7/14:0); PGP(19:0cycw7/14:0); Phosphate; Protein; PS(14:0/18:1(9Z)); Pyrophosphate; Tetradecanoyl-CoA ; Water